Alternate Carbon Metabolism in Escherichia coli str. K-12 substr. MG1655
Subsystem of EC_iCH360 (marco-corrao/iCH360), a genome-scale metabolic model of Escherichia coli str. K-12 substr. MG1655. It holds 9 reactions and 10 genes.
The model file names no subsystems; reactions are grouped by the subsystem or pathway that their identifiers have in BiGG, VMH, KEGG or MetaCyc, so a group may be only a fragment of its pathway.

- ATP [cytosol] + D-Ribose [cytosol] + 0.00575929 enzyme pool pseudometabolite [extracellular space] -> ADP [cytosol] + H+ [cytosol] + Alpha-D-Ribose 5-phosphate [cytosol]. Ribokinase (EC 2.7.1.15), encoded by rbsK [b3752].
- ATP [cytosol] + D-Gluconate [cytosol] + 0.00037798 enzyme pool pseudometabolite [extracellular space] -> 6-Phospho-D-gluconate [cytosol] + ADP [cytosol] + H+ [cytosol]. Gluconokinase (EC 2.7.1.12), encoded by gntK [b3437] or idnK [b4268].
- ATP [cytosol] + D-Xylulose [cytosol] + 0.000371802 enzyme pool pseudometabolite [extracellular space] -> ADP [cytosol] + H+ [cytosol] + D-Xylulose 5-phosphate [cytosol]. Xylulokinase (EC 2.7.1.17), encoded by xylB [b3564] or araB [b0063].
- ATP [cytosol] + Glycerol [cytosol] + 0.0011469 enzyme pool pseudometabolite [extracellular space] -> ADP [cytosol] + Glycerol 3-phosphate [cytosol] + H+ [cytosol]. Glycerol kinase (EC 2.7.1.30), encoded by glpK [b3926].
- Glycerol 3-phosphate [cytosol] + H2O [cytosol] + 0.00172412 enzyme pool pseudometabolite [extracellular space] -> Glycerol [cytosol] + Phosphate [cytosol]. Glycerol-3-phosphatase (EC 3.1.3.2, 3.1.3.21), encoded by ybiV [b0822] or hxpA [b2293].
- Glycerol 3-phosphate [cytosol] + NADP+ [cytosol] + 2.35332e-05 enzyme pool pseudometabolite [extracellular space] -> Dihydroxyacetone phosphate [cytosol] + H+ [cytosol] + NADPH [cytosol]. Glycerol-3-phosphate dehydrogenase (NADP) (EC 1.1.1.94), encoded by gpsA [b3608].
- Dihydroxyacetone phosphate [cytosol] + H+ [cytosol] + NADPH [cytosol] + 0.000914378 enzyme pool pseudometabolite [extracellular space] -> Glycerol 3-phosphate [cytosol] + NADP+ [cytosol]. Glycerol-3-phosphate dehydrogenase (NADP) (EC 1.1.1.94), encoded by gpsA [b3608].
- D-Xylose [cytosol] + 0.0041379 enzyme pool pseudometabolite [extracellular space] -> D-Xylulose [cytosol]. Xylose isomerase (EC 5.3.1.5), encoded by xylA [b3565].
- D-Xylulose [cytosol] + 0.00784043 enzyme pool pseudometabolite [extracellular space] -> D-Xylose [cytosol]. Xylose isomerase (EC 5.3.1.5), encoded by xylA [b3565].

Genes: xylB, araB, rbsK, glpK, xylA, ybiV, hxpA, gpsA, gntK, idnK